Cholesterol metabolism in Staphylococcus aureus M0237
Subsystem of AGORA2 Staphylococcus aureus M0237, a genome-scale metabolic model of Staphylococcus aureus M0237, version 2.01. It holds 6 reactions and 5 genes.

- Dimethylallyl diphosphate + Isopentenyl diphosphate -> Geranyl diphosphate + Diphosphate in the cytosol. Dimethylallyltranstransferase (EC 2.5.1.1), encoded by unknown gene and SY5_RS11975 and unknown genes. Rhea 22411; KEGG R01658; MetaNetX MNXR97512.
- Geranyl diphosphate + Isopentenyl diphosphate -> Farnesyl diphosphate + Diphosphate in the cytosol. Geranyltranstransferase (EC 2.5.1.10), encoded by unknown genes and SY5_RS11975. Rhea 19364; KEGG R02003; MetaNetX MNXR99634.
- 2 Farnesyl diphosphate -> Dehydrosqualene + 2 Diphosphate in the cytosol. farnesyl-diphosphate:farnesyl-diphosphate farnesyltransferase (4,4-diapophytoene forming), encoded by SY5_RS16925. MetaNetX MNXR67183.
- Farnesyl diphosphate + Isopentenyl diphosphate -> 2-trans,6-trans,10-trans-geranylgeranyl diphosphate(3-) + Diphosphate in the cytosol. Farnesyltranstransferase (EC 2.5.1.29), encoded by SY5_RS11720 or SY5_RS11730. MetaNetX MNXR55435.
- Farnesyl diphosphate + Isopentenyl diphosphate -> Diphosphate + trans,trans,cis-Geranylgeranyl diphosphate in the cytosol. Farnesyltranstransferase (Trans, Trans, Cis-Geranylgeranyl Diphosphate-Generating) (EC 2.5.1.-), encoded by SY5_RS10695. MetaNetX MNXR99666.
- CoA + (R)-mevalonate + 2 NADP+ <-> 2 H+ + Hydroxymethylglutaryl-CoA + 2 NADPH in the cytosol. (R)-Mevalonate:NADP+ Oxidoreductase (Coa Acylating) (EC 1.1.1.34), no gene assigned. MetaNetX MNXR2981.

Genes: SY5_RS11975, SY5_RS16925, SY5_RS11720, SY5_RS11730, SY5_RS10695